One subsystem of Path2Models BMID000000141744, a genome-scale metabolic model of Desulfarculus baarsii (strain ATCC 33931 / DSM 2075 / VKM B-1802 / 2st14): 18 reactions and 26 genes.
The model assigns no subsystems; reactions are grouped by the KEGG pathway of their KEGG reaction, so a group may be only a fragment of its pathway. Arrows are two-way because the pipeline did not curate directions.

1. Acetyl-CoA:acetyl-CoA C-acetyltransferase, EC 2.3.1.16, 2.3.1.9
   CoA + acetoacetyl-CoA(4-) ⇌ 2 acetyl-CoA(4-)  (intracellular)
   Genes: Deba_0088 or Deba_0258 or Deba_0969 or Deba_1293 or Deba_1294 or Deba_1534 or Deba_3132
   KEGG R00238

2. 1-Deoxy-D-xylulose-5-phosphate pyruvate-lyase (carboxylating), EC 2.2.1.7
   H(+) + pyruvate + D-glyceraldehyde 3-phosphate ⇌ CO(2) + 1-deoxy-D-xylulose 5-phosphate(2-)  (intracellular)
   Genes: Deba_1927 or MetaCyc_GH2J_1961_MONOMER
   KEGG R05636

3. 1-Deoxy-D-xylulose-5-phosphate isomeroreductase, EC 1.1.1.267
   H(+) + NADPH + 1-deoxy-D-xylulose 5-phosphate(2-) ⇌ 2-C-methyl-D-erythritol 4-phosphate(2-) + NADP(+)  (intracellular)
   Genes: Deba_0746 or MetaCyc_GH2J_761_MONOMER
   KEGG R05688

4. CTP: 2-C-Methyl-D-erythritol 4-phosphate cytidylyltransferase, EC 2.7.7.60
   H(+) + diphosphate(3-) + 4-CDP-2-C-methyl-D-erythritol(2-) ⇌ H(+) + 2-C-methyl-D-erythritol 4-phosphate(2-) + CTP(3-)  (intracellular)
   Genes: Deba_0535 or MetaCyc_GH2J_295_MONOMER or MetaCyc_GH2J_548_MONOMER
   KEGG R05633

5. dimethyallyl diphosphate:NADP+ oxidoreductase, EC 1.17.1.2
   Dimethylallyl diphosphate + H2O + NADP(+) ⇌ H(+) + NADPH + 1-hydroxy-2-methyl-2-(E)-butenyl 4-diphosphate  (intracellular)
   Genes: Deba_1165 or MetaCyc_GH2J_1186_MONOMER
   KEGG R07219

6. (E)-4-hydroxy-3-methylbut-2-en-1-yl-diphosphate:oxidized ferredoxin oxidoreductase (hydrating), EC 1.17.7.1
   H(+) + 2-C-methyl-D-erythritol 2,4-cyclic diphosphate(2-) + 2 reduced ferredoxin ⇌ 2 oxidized ferredoxin + H2O + 1-hydroxy-2-methyl-2-(E)-butenyl 4-diphosphate  (intracellular)
   Genes: Deba_1246 or MetaCyc_GH2J_1269_MONOMER
   KEGG R08689

7. R08210, EC 1.17.1.2
   Dimethylallyl diphosphate + H2O + NAD(+) ⇌ H(+) + NADH(2-) + 1-hydroxy-2-methyl-2-(E)-butenyl 4-diphosphate  (intracellular)
   Genes: Deba_1165
   KEGG R08210

8. isopentenyl-diphosphate:NAD(P)+ oxidoreductase, EC 1.17.1.2
   H2O + NADP(+) + Isopentenyl diphosphate ⇌ H(+) + NADPH + 1-hydroxy-2-methyl-2-(E)-butenyl 4-diphosphate  (intracellular)
   Genes: Deba_1165 or MetaCyc_GH2J_1186_MONOMER
   KEGG R05884

9. isopentenyl-diphosphate:NAD+ oxidoreductase, EC 1.17.1.2
   H2O + NAD(+) + Isopentenyl diphosphate ⇌ H(+) + NADH(2-) + 1-hydroxy-2-methyl-2-(E)-butenyl 4-diphosphate  (intracellular)
   Genes: Deba_1165
   KEGG R08209

10. geranylgeranyl reductase, EC 1.3.1.83
   H(+) + Geranylgeranyl diphosphate + 3 NADPH ⇌ 3 NADP(+) + Phytyl diphosphate  (intracellular)
   Genes: MetaCyc_GH2J_2245_MONOMER
   KEGG R02063

11. ATP:4-(Cytidine 5'-diphospho)-2-C-methyl-D-erythritol 2-phosphotransferase, EC 2.7.1.148
   H(+) + 4-CDP-2-C-methyl-D-erythritol 2-phosphate + ADP ⇌ 4-CDP-2-C-methyl-D-erythritol(2-) + ATP  (intracellular)
   Genes: Deba_0725 or MetaCyc_GH2J_739_MONOMER
   KEGG R05634

12. 2-Phospho-4-(cytidine 5'-diphospho)-2-C-methyl-D-erythritol CMP-lyase (cyclizing), EC 4.6.1.12
   4-CDP-2-C-methyl-D-erythritol 2-phosphate ⇌ 2-C-methyl-D-erythritol 2,4-cyclic diphosphate(2-) + CMP  (intracellular)
   Genes: Deba_0535 or MetaCyc_GH2J_548_MONOMER
   KEGG R05637

13. Isopentenyl-diphosphate delta3-delta2-isomerase, EC 5.3.3.2
   Dimethylallyl diphosphate ⇌ Isopentenyl diphosphate  (intracellular)
   Genes: MetaCyc_GH2J_2931_MONOMER
   KEGG R01123

14. GPPSYN-RXN, EC 2.5.1.1, 2.5.1.10, 2.5.1.29
   Dimethylallyl diphosphate + Isopentenyl diphosphate ⇌ Geranyl diphosphate + diphosphate(3-)  (intracellular)
   Genes: Deba_1928
   KEGG R01658

15. Geranyl-diphosphate:isopentenyl-diphosphate geranyltrans-transferase, EC 2.5.1.1, 2.5.1.10, 2.5.1.29
   Geranyl diphosphate + Isopentenyl diphosphate ⇌ diphosphate(3-) + Farnesyl diphosphate  (intracellular)
   Genes: Deba_1928
   KEGG R02003

16. (2E,6E)-farnesyl-diphosphate:isopentenyl-diphosphate cistransferase (adding 8 isopentenyl units), EC 2.5.1.31
   Farnesyl diphosphate + 8 Isopentenyl diphosphate ⇌ 8 diphosphate(3-) + Undecaprenyl diphosphate  (intracellular)
   Genes: Deba_0744 or MetaCyc_GH2J_759_MONOMER
   KEGG R06447

17. trans,trans-Farnesyl-diphosphate:isopentenyl-diphosphate farnesyltranstransferase, EC 2.5.1.29
   Farnesyl diphosphate + Isopentenyl diphosphate ⇌ diphosphate(3-) + Geranylgeranyl diphosphate  (intracellular)
   Genes: Deba_1928
   KEGG R02061

18. (2E,6E)-farnesyl-diphosphate:isopentenyl-diphosphate farnesyltranstransferase (adding 5 isopentenyl units), EC 2.5.1.90
   Farnesyl diphosphate + 5 Isopentenyl diphosphate ⇌ 5 diphosphate(3-) + all-trans-Octaprenyl diphosphate  (intracellular)
   Genes: Deba_0555
   KEGG R09248

Genes: Deba_0088, Deba_0258, Deba_0969, Deba_1293, Deba_1294, Deba_1534, Deba_3132, Deba_1927, MetaCyc_GH2J_1961_MONOMER, Deba_0746, MetaCyc_GH2J_761_MONOMER, Deba_0535, MetaCyc_GH2J_295_MONOMER, MetaCyc_GH2J_548_MONOMER, Deba_0725, MetaCyc_GH2J_739_MONOMER, Deba_1246, MetaCyc_GH2J_1269_MONOMER, Deba_1165, MetaCyc_GH2J_1186_MONOMER, Deba_1928, Deba_0744, MetaCyc_GH2J_759_MONOMER, Deba_0555, MetaCyc_GH2J_2245_MONOMER, MetaCyc_GH2J_2931_MONOMER

Subsystem: Terpenoid backbone biosynthesis